Biosynthesis of cofactors - Paenibacillus lautus (part 2 of 2)
KEGG pathway plw01240
Organism: Paenibacillus lautus (Prokaryotes > Bacteria > Bacilli > Paenibacillus)
Derived from the reference map by orthology, which does not show that the pathway is active here.

Siroheme biosynthesis, glutamyl-tRNA => siroheme (module M00846, partly present)
Step 7: Precorrin 2 => Sirohydrochlorin. Precorrin 2 + NAD+ <=> Sirohydrochlorin + NADH + H+ (R03947, EC 1.3.1.76). Catalysed by precorrin-2 dehydrogenase: D5F53_22130.
Step 8: Sirohydrochlorin => Siroheme. Reaction R02864. No gene is listed for this step.

Tetrahydrofolate biosynthesis, mediated by ribA and trpF, GTP => THF (module M00840, partly present)
Step 1: GTP => 2,5-Diamino-6-(5-phospho-D-ribosylamino)pyrimidin-4(3H)-one. Reaction R00425 (D5F53_18885), as in step 1 of module M00125.
Step 2: 2,5-Diamino-6-(5-phospho-D-ribosylamino)pyrimidin-4(3H)-one => Dihydroneopterin phosphate. Reaction R11072. No gene is listed for this step.
Step 3: Dihydroneopterin phosphate => 7,8-Dihydroneopterin. Reaction R04621. No gene is listed for this step.
Step 4: 7,8-Dihydroneopterin => 6-(Hydroxymethyl)-7,8-dihydropterin. 7,8-Dihydroneopterin <=> Glycolaldehyde + 6-(Hydroxymethyl)-7,8-dihydropterin (R03504, EC 4.1.2.25). Catalysed by 7,8-dihydroneopterin aldolase/epimerase/oxygenase: folB (D5F53_29605).
Step 5: 6-(Hydroxymethyl)-7,8-dihydropterin => 6-Hydroxymethyl-7,8-dihydropterin diphosphate. ATP + 6-(Hydroxymethyl)-7,8-dihydropterin <=> AMP + 6-Hydroxymethyl-7,8-dihydropterin diphosphate (R03503, EC 2.7.6.3). Catalysed by 2-amino-4-hydroxy-6-hydroxymethyldihydropteridine diphosphokinase: folK (D5F53_29600).
Step 6: From the product of step 4: 6-(Hydroxymethyl)-7,8-dihydropterin => Dihydropteroate. 6-(Hydroxymethyl)-7,8-dihydropterin + 4-Aminobenzoate <=> Dihydropteroate + H2O (R03066, EC 2.5.1.15). Catalysed by dihydropteroate synthase: folP (D5F53_29610).
Step 7: From the product of step 5: 6-Hydroxymethyl-7,8-dihydropterin diphosphate => Dihydropteroate. 6-Hydroxymethyl-7,8-dihydropterin diphosphate + 4-Aminobenzoate <=> Diphosphate + Dihydropteroate (R03067, EC 2.5.1.15). Catalysed by dihydropteroate synthase: folP.
Step 8: Dihydropteroate => Dihydrofolate. ATP + Dihydropteroate + L-Glutamate <=> ADP + Orthophosphate + Dihydrofolate (R02237, EC 6.3.2.12, 6.3.2.17). Catalysed by dihydrofolate synthase / folylpolyglutamate synthase: D5F53_22085.
Step 9: Dihydrofolate <=> Tetrahydrofolate. Tetrahydrofolate + NAD+ <=> Dihydrofolate + NADH + H+ (R00936, EC 1.5.1.3). Catalysed by dihydrofolate reductase: D5F53_17610. Alternatively: Tetrahydrofolate + NADP+ <=> Dihydrofolate + NADPH + H+ (R00939, EC 1.5.1.3). Catalysed by dihydrofolate reductase: D5F53_17610.

Pimeloyl-ACP biosynthesis, BioC-BioH pathway, malonyl-ACP => pimeloyl-ACP (module M00572, partly present)
Step 1: Malonyl-[acyl-carrier protein] => Malonyl-[acp] methyl ester. Reaction R09543. No gene is listed for this step.
Step 2: Malonyl-[acp] methyl ester => 3-Ketoglutaryl-[acp] methyl ester. Malonyl-[acp] methyl ester + Malonyl-[acyl-carrier protein] <=> 3-Ketoglutaryl-[acp] methyl ester + CO2 + Acyl-carrier protein (R10115, EC 2.3.1.179). Catalysed by 3-oxoacyl-[acyl-carrier-protein] synthase II: fabF (D5F53_09050), fabF (D5F53_27315).
Step 3: 3-Ketoglutaryl-[acp] methyl ester => 3-Hydroxyglutaryl-[acp] methyl ester. 3-Ketoglutaryl-[acp] methyl ester + NADPH + H+ <=> 3-Hydroxyglutaryl-[acp] methyl ester + NADP+ (R10116, EC 1.1.1.100). Catalysed by 3-oxoacyl-[acyl-carrier protein] reductase: D5F53_02760, D5F53_04960, D5F53_05470, fabG (D5F53_09040), D5F53_09670, D5F53_11345, D5F53_11785, D5F53_12860, D5F53_16205, D5F53_28310, D5F53_31075.
Step 4: 3-Hydroxyglutaryl-[acp] methyl ester => Enoylglutaryl-[acp] methyl ester. 3-Hydroxyglutaryl-[acp] methyl ester <=> Enoylglutaryl-[acp] methyl ester + H2O (R10117, EC 4.2.1.59). Catalysed by 3-hydroxyacyl-[acyl-carrier-protein] dehydratase: fabZ (D5F53_00380).
Step 5: Enoylglutaryl-[acp] methyl ester => Glutaryl-[acp] methyl ester. Reaction R10118. No gene is listed for this step.
Step 6: Glutaryl-[acp] methyl ester => 3-Ketopimeloyl-[acp] methyl ester. Glutaryl-[acp] methyl ester + Malonyl-[acyl-carrier protein] <=> 3-Ketopimeloyl-[acp] methyl ester + CO2 + Acyl-carrier protein (R10119, EC 2.3.1.179). Catalysed by 3-oxoacyl-[acyl-carrier-protein] synthase II: fabF.
Step 7: 3-Ketopimeloyl-[acp] methyl ester => 3-Hydroxypimeloyl-[acp] methyl ester. 3-Ketopimeloyl-[acp] methyl ester + NADPH + H+ <=> 3-Hydroxypimeloyl-[acp] methyl ester + NADP+ (R10120, EC 1.1.1.100). Catalysed by 3-oxoacyl-[acyl-carrier protein] reductase: D5F53_02760, D5F53_04960, D5F53_05470, fabG, D5F53_09670, D5F53_11345, D5F53_11785, D5F53_12860, D5F53_16205, D5F53_28310, D5F53_31075.
Step 8: 3-Hydroxypimeloyl-[acp] methyl ester => Enoylpimeloyl-[acp] methyl ester. 3-Hydroxypimeloyl-[acp] methyl ester <=> Enoylpimeloyl-[acp] methyl ester + H2O (R10121, EC 4.2.1.59). Catalysed by 3-hydroxyacyl-[acyl-carrier-protein] dehydratase: fabZ.
Step 9: Enoylpimeloyl-[acp] methyl ester => Pimeloyl-[acyl-carrier protein] methyl ester. Reaction R10122. No gene is listed for this step.
Step 10: Pimeloyl-[acyl-carrier protein] methyl ester => Pimeloyl-[acyl-carrier protein]. Reaction R09725. No gene is listed for this step.

Menaquinone biosynthesis, futalosine pathway (module M00930, partly present)
Step 1: Chorismate => 3-[(1-Carboxyvinyl)oxy]benzoate. Reaction R10666. No gene is listed for this step.
Step 2: 3-[(1-Carboxyvinyl)oxy]benzoate => 6-Amino-6-deoxyfutalosine. S-Adenosyl-L-methionine + 3-[(1-Carboxyvinyl)oxy]benzoate + H2O <=> 6-Amino-6-deoxyfutalosine + L-Methionine + HCO3- (R10667, EC 2.5.1.120). Catalysed by aminodeoxyfutalosine synthase: mqnE (D5F53_02780).
Step 3: 6-Amino-6-deoxyfutalosine => Futalosine. Reaction R10695. No gene is listed for this step.
Step 4: Futalosine => Dehypoxanthine futalosine. Futalosine + H2O <=> Dehypoxanthine futalosine + Hypoxanthine (R08587, EC 3.2.2.26). Catalysed by futalosine hydrolase: D5F53_22705.
Step 5: Dehypoxanthine futalosine => Cyclic dehypoxanthine futalosine. Dehypoxanthine futalosine + S-Adenosyl-L-methionine <=> Cyclic dehypoxanthine futalosine + 5'-Deoxyadenosine + L-Methionine (R08588, EC 1.21.98.1). Catalysed by cyclic dehypoxanthinyl futalosine synthase: mqnC (D5F53_04480).
Step 6: Cyclic dehypoxanthine futalosine => 1,4-Dihydroxy-6-naphthoate. Cyclic dehypoxanthine futalosine <=> 1,4-Dihydroxy-6-naphthoate + Glycerone (R08589, EC 4.1.99.29). Catalysed by 5,8-dihydroxy-2-naphthoate synthase: D5F53_22710.

C1-unit interconversion, prokaryotes (module M00140, partly present)
Step 1: Tetrahydrofolate => 5,10-Methylenetetrahydrofolate. 5,10-Methylenetetrahydrofolate + Glycine + H2O <=> Tetrahydrofolate + L-Serine (R00945, EC 2.1.2.1). Catalysed by glycine hydroxymethyltransferase: D5F53_00265.
Step 2: 5,10-Methylenetetrahydrofolate <=> 5,10-Methenyltetrahydrofolate. 5,10-Methylenetetrahydrofolate + NADP+ <=> 5,10-Methenyltetrahydrofolate + NADPH (R01220, EC 1.5.1.5). Catalysed by methylenetetrahydrofolate dehydrogenase (NADP+) / methenyltetrahydrofolate cyclohydrolase: D5F53_10905, folD (D5F53_19120).
Step 3: 5,10-Methenyltetrahydrofolate <=> 10-Formyltetrahydrofolate. 5,10-Methenyltetrahydrofolate + H2O <=> 10-Formyltetrahydrofolate + H+ (R01655, EC 3.5.4.9). Catalysed by methylenetetrahydrofolate dehydrogenase (NADP+) / methenyltetrahydrofolate cyclohydrolase: D5F53_10905, folD.
Step 4: 10-Formyltetrahydrofolate => Tetrahydrofolate. Reaction R00943. No gene is listed for this step.

Glutathione biosynthesis, glutamate => glutathione (module M00118, partly present)
Step 1: L-Glutamate => gamma-L-Glutamyl-L-cysteine. ATP + L-Glutamate + L-Cysteine <=> ADP + Orthophosphate + gamma-L-Glutamyl-L-cysteine (R00894, EC 6.3.2.2). Catalysed by glutamate---cysteine ligase: gshB (D5F53_14700), gshB (D5F53_32785).
Step 2: gamma-L-Glutamyl-L-cysteine => Glutathione. ATP + gamma-L-Glutamyl-L-cysteine + Glycine <=> ADP + Orthophosphate + Glutathione (R00497, EC 6.3.2.3). Catalysed by glutamate---cysteine ligase / glutathione synthase: gshB.

Further reactions
Hydrogenobyrinate a,c diamide => Cob(II)yrinate a,c diamide. Hydrogenobyrinate a,c diamide + Cobalt ion + ATP + H2O <=> Cob(II)yrinate a,c diamide + Orthophosphate + ADP + H+ (R05227, EC 6.6.1.2). Catalysed by cobaltochelatase CobN: D5F53_15495.
Adenylyl-[sulfur-carrier protein] => Thiocarboxy-[sulfur-carrier protein]. [Enzyme]-S-sulfanylcysteine + Adenylyl-[sulfur-carrier protein] + Reduced acceptor <=> AMP + Thiocarboxy-[sulfur-carrier protein] + [Enzyme]-cysteine + Acceptor (R07461, EC 2.8.1.4). Catalysed by tRNA uracil 4-sulfurtransferase: thiI (D5F53_20725).
4-Amino-2-methyl-5-(phosphooxymethyl)pyrimidine => 4-Amino-5-hydroxymethyl-2-methylpyrimidine diphosphate. ATP + 4-Amino-2-methyl-5-(phosphooxymethyl)pyrimidine <=> ADP + 4-Amino-5-hydroxymethyl-2-methylpyrimidine diphosphate (R04509, EC 2.7.4.7). Catalysed by hydroxymethylpyrimidine/phosphomethylpyrimidine kinase: thiD (D5F53_24000).
4-Amino-5-hydroxymethyl-2-methylpyrimidine diphosphate + 2-(2-Carboxy-4-methylthiazol-5-yl)ethyl phosphate => Thiamin monophosphate. 4-Amino-5-hydroxymethyl-2-methylpyrimidine diphosphate + 2-(2-Carboxy-4-methylthiazol-5-yl)ethyl phosphate <=> Thiamin monophosphate + Diphosphate + CO2 (R10712, EC 2.5.1.3). Catalysed by thiamine-phosphate pyrophosphorylase: D5F53_23995.
1,4-Dihydroxy-2-naphthoate + all-trans-Polyprenyl diphosphate => Demethylmenaquinol. all-trans-Polyprenyl diphosphate + 1,4-Dihydroxy-2-naphthoate <=> Demethylmenaquinol + Diphosphate + CO2 (R10757, EC 2.5.1.74). Catalysed by 1,4-dihydroxy-2-naphthoate polyprenyltransferase: D5F53_03605.
Demethylmenaquinol => Menaquinol. Demethylmenaquinol + S-Adenosyl-L-methionine <=> Menaquinol + S-Adenosyl-L-homocysteine (R09736, EC 2.1.1.163). Catalysed by demethylmenaquinone methyltransferase / 2-methoxy-6-polyprenyl-1,4-benzoquinol methylase: D5F53_18660, D5F53_24460.
4-Hydroxybenzoate + all-trans-Polyprenyl diphosphate => 4-Hydroxy-3-polyprenylbenzoate. all-trans-Polyprenyl diphosphate + 4-Hydroxybenzoate <=> 4-Hydroxy-3-polyprenylbenzoate + Diphosphate (R05000, EC 2.5.1.39). Catalysed by 4-hydroxybenzoate polyprenyltransferase: D5F53_18655, D5F53_26400.
4-Hydroxy-3-polyprenylbenzoate => 2-Polyprenylphenol. 2-Polyprenylphenol + CO2 <=> 4-Hydroxy-3-polyprenylbenzoate (R04985, EC 4.1.1.98). Catalysed by 4-hydroxy-3-polyprenylbenzoate decarboxylase: D5F53_17980; flavin prenyltransferase: D5F53_18650.
2-Methoxy-6-all-trans-polyprenyl-1,4-benzoquinol => 5-Methoxy-2-methyl-3-(all-trans-polyprenyl)benzene-1,4-diol. S-Adenosyl-L-methionine + 2-Methoxy-6-all-trans-polyprenyl-1,4-benzoquinol <=> S-Adenosyl-L-homocysteine + 5-Methoxy-2-methyl-3-(all-trans-polyprenyl)benzene-1,4-diol (R09737, EC 2.1.1.201). Catalysed by demethylmenaquinone methyltransferase / 2-methoxy-6-polyprenyl-1,4-benzoquinol methylase: D5F53_18660, D5F53_24460.
D-Fructose 6-phosphate => D-Mannose 6-phosphate. D-Mannose 6-phosphate <=> D-Fructose 6-phosphate (R00772, EC 5.3.1.8). Catalysed by mannose-6-phosphate isomerase: D5F53_04210.
D-Glucose 1-phosphate => UDP-glucose. UTP + D-Glucose 1-phosphate <=> Diphosphate + UDP-glucose (R00289, EC 2.7.7.9). Catalysed by UTP--glucose-1-phosphate uridylyltransferase: galU (D5F53_00775), galU (D5F53_28040).
UDP-glucose => UDP-glucuronate. UDP-glucose + H2O + 2 NAD+ <=> UDP-glucuronate + 2 NADH + 2 H+ (R00286, EC 1.1.1.22). Catalysed by UDPglucose 6-dehydrogenase: D5F53_27975.
2-Oxo-3-hydroxy-4-phosphobutanoate <=> O-Phospho-4-hydroxy-L-threonine. O-Phospho-4-hydroxy-L-threonine + 2-Oxoglutarate <=> 2-Oxo-3-hydroxy-4-phosphobutanoate + L-Glutamate (R05085, EC 2.6.1.52). Catalysed by phosphoserine aminotransferase: serC (D5F53_04605).
Thiamine => Thiamin diphosphate. ATP + Thiamine <=> AMP + Thiamin diphosphate (R00619, EC 2.7.6.2). Catalysed by thiamine pyrophosphokinase: D5F53_17655.
Dethiobiotin => Biotin. Dethiobiotin + Sulfur donor + 2 S-Adenosyl-L-methionine + 2 e- + 2 H+ <=> Biotin + 2 L-Methionine + 2 5'-Deoxyadenosine (R01078, EC 2.8.1.6). Catalysed by biotin synthase: bioB (D5F53_17210).
3-Aminopropanal => beta-Alanine. 3-Aminopropanal + NAD+ + H2O <=> beta-Alanine + NADH + H+ (R00904, EC 1.2.1.3). Catalysed by aldehyde dehydrogenase (NAD+): D5F53_02900.
Dihydrolipoylprotein => Enzyme N6-(dihydrolipoyl)lysine. Dihydrolipoylprotein + Lipoyl-carrier protein E2 <=> Glycine cleavage system H + Enzyme N6-(dihydrolipoyl)lysine (R12432, EC 2.3.1.204). Catalysed by lipoyl-[GcvH]:protein N-lipoyltransferase: D5F53_31585.
D-Ribose 5-phosphate + D-Glyceraldehyde 3-phosphate + L-Glutamine => Pyridoxal phosphate. D-Ribose 5-phosphate + D-Glyceraldehyde 3-phosphate + L-Glutamine <=> Pyridoxal phosphate + L-Glutamate + 3 H2O + Orthophosphate (R10089, EC 4.3.3.6). Catalysed by pyridoxal 5'-phosphate synthase pdxS subunit: pdxS (D5F53_29550); pyridoxal 5'-phosphate synthase pdxT subunit: pdxT (D5F53_29545).
4-Amino-4-deoxychorismate => 4-Aminobenzoate. 4-Amino-4-deoxychorismate <=> 4-Aminobenzoate + Pyruvate (R05553, EC 4.1.3.38). Catalysed by 4-amino-4-deoxychorismate lyase: D5F53_29615.
Phylloquinone => Phylloquinol. Phylloquinone + NADH + H+ <=> Phylloquinol + NAD+ (R03816, EC 1.6.5.2). Catalysed by NAD(P)H dehydrogenase (quinone): D5F53_31670.
Heme => Heme O. Heme + H2O + trans,trans-Farnesyl diphosphate <=> Heme O + Diphosphate (R07411, EC 2.5.1.141). Catalysed by heme o synthase: D5F53_02665.
Heme O => Heme A. Heme O + H2O + 2 Acceptor <=> Heme A + 2 Reduced acceptor (R07412, EC 1.17.99.9). Catalysed by heme a synthase: D5F53_02735.
GTP => 7,8-Dihydroneopterin 3'-triphosphate. GTP + H2O <=> 7,8-Dihydroneopterin 3'-triphosphate + Formate (R00424, EC 3.5.4.16). Catalysed by GTP cyclohydrolase IA: folE (D5F53_25305).
7,8-Dihydroneopterin 3'-triphosphate => 6-Pyruvoyltetrahydropterin. 7,8-Dihydroneopterin 3'-triphosphate <=> 6-Pyruvoyltetrahydropterin + Triphosphate (R04286, EC 4.2.3.12). Catalysed by 6-pyruvoyltetrahydropterin/6-carboxytetrahydropterin synthase: queD (D5F53_22535).
4-Methyl-5-(2-phosphooxyethyl)thiazole + 4-Amino-5-hydroxymethyl-2-methylpyrimidine diphosphate => Thiamin monophosphate. 4-Amino-5-hydroxymethyl-2-methylpyrimidine diphosphate + 4-Methyl-5-(2-phosphooxyethyl)thiazole <=> Diphosphate + Thiamin monophosphate (R03223, EC 2.5.1.3). Catalysed by thiamine-phosphate pyrophosphorylase: D5F53_23995.
Menaquinone => Menaquinol. Menaquinone + H+ + NADH <=> Menaquinol + NAD+ (R02964, EC 1.6.5.2). Catalysed by NAD(P)H dehydrogenase (quinone): D5F53_31670.
NAD+ => NADP+. ATP + NAD+ <=> ADP + NADP+ (R00104, EC 2.7.1.23). Catalysed by NAD+ kinase: D5F53_02605.
Dihydrofolate <=> Folate. Dihydrofolate + NAD+ <=> Folate + NADH + H+ (R02235, EC 1.5.1.3). Catalysed by dihydrofolate reductase: D5F53_17610.
Folate => Tetrahydrofolate. Tetrahydrofolate + 2 NAD+ <=> Folate + 2 NADH + 2 H+ (R00937, EC 1.5.1.3). Catalysed by dihydrofolate reductase: D5F53_17610.
Tetrahydrofolate <=> THF-L-glutamate. ATP + Tetrahydrofolate + L-Glutamate <=> ADP + Orthophosphate + THF-L-glutamate (R00942, EC 6.3.2.17). Catalysed by dihydrofolate synthase / folylpolyglutamate synthase: D5F53_22085.
Folate => Tetrahydrofolate. Tetrahydrofolate + 2 NADP+ <=> Folate + 2 NADPH + 2 H+ (R00940, EC 1.5.1.3). Catalysed by dihydrofolate reductase: D5F53_17610.
Dihydrofolate <=> Folate. Dihydrofolate + NADP+ <=> Folate + NADPH + H+ (R02236, EC 1.5.1.3). Catalysed by dihydrofolate reductase: D5F53_17610.
Thiamine => 5-(2-Hydroxyethyl)-4-methylthiazole + 4-Amino-5-hydroxymethyl-2-methylpyrimidine. Thiamine + H2O <=> 4-Amino-5-hydroxymethyl-2-methylpyrimidine + 5-(2-Hydroxyethyl)-4-methylthiazole + H+ (R02133, EC 3.5.99.2). Catalysed by thiaminase (transcriptional activator TenA): tenA (D5F53_24010).
4-Amino-5-hydroxymethyl-2-methylpyrimidine => 4-Amino-2-methyl-5-(phosphooxymethyl)pyrimidine. ATP + 4-Amino-5-hydroxymethyl-2-methylpyrimidine <=> ADP + 4-Amino-2-methyl-5-(phosphooxymethyl)pyrimidine (R03471, EC 2.7.1.49). Catalysed by hydroxymethylpyrimidine/phosphomethylpyrimidine kinase: thiD.
5-(2-Hydroxyethyl)-4-methylthiazole => 4-Methyl-5-(2-phosphooxyethyl)thiazole. ATP + 5-(2-Hydroxyethyl)-4-methylthiazole <=> ADP + 4-Methyl-5-(2-phosphooxyethyl)thiazole (R04448, EC 2.7.1.50). Catalysed by hydroxyethylthiazole kinase: D5F53_24005.
Enzyme N6-(dihydrolipoyl)lysine <=> Enzyme N6-(lipoyl)lysine. Enzyme N6-(dihydrolipoyl)lysine + NAD+ <=> Enzyme N6-(lipoyl)lysine + NADH + H+ (R07618, EC 1.8.1.4). Catalysed by dihydrolipoyl dehydrogenase: lpdA (D5F53_17620), lpdA (D5F53_19025), lpdA (D5F53_33060).
Pyridoxal <=> Pyridoxal phosphate. ATP + Pyridoxal <=> ADP + Pyridoxal phosphate (R00174, EC 2.7.1.35). Catalysed by pyridoxine kinase: D5F53_01850.
L-Methionine => S-Adenosyl-L-methionine. Orthophosphate + Diphosphate + S-Adenosyl-L-methionine <=> ATP + L-Methionine + H2O (R00177, EC 2.5.1.6). Catalysed by S-adenosylmethionine synthetase: D5F53_00440.
Nicotinate => Nicotinate D-ribonucleotide. Nicotinate D-ribonucleotide + Diphosphate + ADP + Orthophosphate <=> Nicotinate + 5-Phospho-alpha-D-ribose 1-diphosphate + ATP + H2O + H+ (R01724, EC 6.3.4.21). Catalysed by nicotinate phosphoribosyltransferase: D5F53_09760.
Cob(I)alamin => Cobamide coenzyme. ATP + Cob(I)alamin <=> Triphosphate + Cobamide coenzyme (R01492, EC 2.5.1.17). Catalysed by cob(I)alamin adenosyltransferase: D5F53_04420.
Pyridoxine <=> Pyridoxine phosphate. ATP + Pyridoxine <=> ADP + Pyridoxine phosphate (R01909, EC 2.7.1.35). Catalysed by pyridoxine kinase: D5F53_01850.
L-Cysteine => [Enzyme]-S-sulfanylcysteine. [Enzyme]-cysteine + L-Cysteine <=> [Enzyme]-S-sulfanylcysteine + L-Alanine (R07460, EC 2.8.1.7). Catalysed by cysteine desulfurase: D5F53_20730, D5F53_21685.
Octanoic acid => [Lipoyl-carrier protein E2]-N6-octanoyl-L-lysine. ATP + Octanoic acid + Lipoyl-carrier protein E2 <=> [Lipoyl-carrier protein E2]-N6-octanoyl-L-lysine + AMP + Diphosphate (R12429, EC 6.3.1.20). Catalysed by lipoate---protein ligase: D5F53_04045.
7,8-Dihydrobiopterin => Tetrahydrobiopterin. Tetrahydrobiopterin + NADP+ <=> 7,8-Dihydrobiopterin + NADPH + H+ (R11765, EC 1.5.1.3). Catalysed by dihydrofolate reductase: D5F53_17610.
THF-polyglutamate <=> THF-polyglutamate. ATP + THF-polyglutamate(n) + L-Glutamate <=> ADP + Orthophosphate + THF-polyglutamate(n+1) (R04241, EC 6.3.2.17). Catalysed by dihydrofolate synthase / folylpolyglutamate synthase: D5F53_22085.

Modules complete in this genome
Riboflavin biosynthesis, plants and bacteria, GTP => riboflavin/FMN/FAD (M00125)
Adenine ribonucleotide biosynthesis, IMP => ADP,ATP (M00049)
Pyrimidine ribonucleotide biosynthesis, UMP => UDP/UTP,CDP/CTP (M00052)
NAD biosynthesis, aspartate => quinolinate => NAD (M00115)
Pantothenate biosynthesis, valine/L-aspartate => pantothenate (M00119)
Coenzyme A biosynthesis, pantothenate => CoA (M00120)
Cobalamin biosynthesis, cobyrinate a,c-diamide => cobalamin (M00122)
Lipoic acid biosynthesis, plants and bacteria, octanoyl-ACP => dihydrolipoyl-E2/H (M00881)
Molybdenum cofactor biosynthesis, GTP => molybdenum cofactor (M00880)
Heme biosynthesis, bacteria, glutamyl-tRNA => coproporphyrin III => heme (M00926)
Pyridoxal phosphate biosynthesis, R5P + glyceraldehyde-3P + glutamine => pyridoxal-P (M00916)
